Pathway: Metabolic pathways - Diachasma alloeum (part 4 of 9)
KEGG pathway dam01100
Organism: Diachasma alloeum (Eukaryotes > Animals > Insects > Hymenoptera)
Derived from the reference map by orthology, which does not show that the pathway is active here.

[Lysine degradation, lysine => saccharopine => acetoacetyl-CoA (module M00032, partly present)]
(2) N6-(L-1,3-Dicarboxypropyl)-L-lysine <=> L-2-Aminoadipate 6-semialdehyde. N6-(L-1,3-Dicarboxypropyl)-L-lysine + NAD+ + H2O <=> L-Glutamate + L-2-Aminoadipate 6-semialdehyde + NADH + H+ (R02313, EC 1.5.1.9). Catalysed by alpha-aminoadipic semialdehyde synthase: LKRSDH.
(3) L-2-Aminoadipate 6-semialdehyde <=> L-2-Aminoadipate. L-2-Aminoadipate 6-semialdehyde + NAD+ + H2O <=> L-2-Aminoadipate + NADH + H+ (R03102, EC 1.2.1.31). Catalysed by aldehyde dehydrogenase family 7 member A1: Aldh7A1 (107037433). Alternatively: L-2-Aminoadipate 6-semialdehyde + NADP+ + H2O <=> L-2-Aminoadipate + NADPH + H+ (R03103, EC 1.2.1.31). Catalysed by aldehyde dehydrogenase family 7 member A1: Aldh7A1.
(4) L-2-Aminoadipate <=> 2-Oxoadipate. L-2-Aminoadipate + 2-Oxoglutarate <=> 2-Oxoadipate + L-Glutamate (R01939, EC 2.6.1.39). Catalysed by kynurenine/2-aminoadipate aminotransferase: 107038241, 107048235.
(5) 2-Oxoadipate + Enzyme N6-(lipoyl)lysine => [Dihydrolipoyllysine-residue succinyltransferase] S-glutaryldihydrolipoyllysine. 2-Oxoadipate + Enzyme N6-(lipoyl)lysine <=> [Dihydrolipoyllysine-residue succinyltransferase] S-glutaryldihydrolipoyllysine + CO2 (R01940, EC 1.2.4.-). Catalysed by 2-oxoadipate dehydrogenase E1 component: 107039194. Alternatively: 2-Oxoadipate + Thiamin diphosphate <=> 4-Carboxy-1-hydroxybutyryl-ThPP + CO2 (R13166, EC 1.2.4.-). Catalysed by 2-oxoadipate dehydrogenase E1 component: 107039194. Then: 4-Carboxy-1-hydroxybutyryl-ThPP + Enzyme N6-(lipoyl)lysine <=> [Dihydrolipoyllysine-residue succinyltransferase] S-glutaryldihydrolipoyllysine + Thiamin diphosphate (R13167, EC 1.2.4.-). Catalysed by 2-oxoadipate dehydrogenase E1 component: 107039194.
(6) [Dihydrolipoyllysine-residue succinyltransferase] S-glutaryldihydrolipoyllysine => Glutaryl-CoA. Glutaryl-CoA + Enzyme N6-(dihydrolipoyl)lysine <=> CoA + [Dihydrolipoyllysine-residue succinyltransferase] S-glutaryldihydrolipoyllysine (R02571, EC 2.3.1.61). Catalysed by 2-oxoglutarate dehydrogenase E2 component (dihydrolipoamide succinyltransferase): 107043232.
- Alternative to steps 5-6: 2-Oxoadipate <=> Glutaryl-CoA. 2-Oxoadipate + CoA + NAD+ <=> Glutaryl-CoA + CO2 + NADH + H+ (R01933, EC 1.2.1.-). Catalysed by dihydrolipoyl dehydrogenase: 107035693; 2-oxoglutarate dehydrogenase E2 component (dihydrolipoamide succinyltransferase): 107043232; 2-oxoadipate dehydrogenase E1 component: 107039194.
(7) New starting compound: Enzyme N6-(dihydrolipoyl)lysine <=> Enzyme N6-(lipoyl)lysine. Reaction R07618 (107035693), as in step 6 of module M00009.
(8) From the product of step 6: Glutaryl-CoA <=> Crotonoyl-CoA. Glutaryl-CoA + Electron-transferring flavoprotein <=> Crotonoyl-CoA + Reduced electron-transferring flavoprotein + CO2 (R02488, EC 1.3.8.6). Catalysed by glutaryl-CoA dehydrogenase: 107047880.
(9) Crotonoyl-CoA <=> (S)-3-Hydroxybutanoyl-CoA. Reaction R03026 (Mtpalpha), as in step 26 of module M00087.
(10) (S)-3-Hydroxybutanoyl-CoA <=> Acetoacetyl-CoA. Reaction R01975. No gene is listed for this step.

[GPI-anchor biosynthesis, core oligosaccharide (module M00065, partly present)]
(1) 1-Phosphatidyl-D-myo-inositol <=> (GlcNAc)1 (Ino-P)1. UDP-N-acetyl-D-glucosamine + 1-Phosphatidyl-D-myo-inositol <=> UDP + G00143 (R05916, EC 2.4.1.198). Catalysed by phosphatidylinositol N-acetylglucosaminyltransferase subunit A: PIG-A (107041698); phosphatidylinositol N-acetylglucosaminyltransferase subunit C: PIG-C (107043131); phosphatidylinositol N-acetylglucosaminyltransferase subunit Q: PIG-Q (107037292); phosphatidylinositol N-acetylglucosaminyltransferase subunit P: 107041046.
(2) (GlcNAc)1 (Ino-P)1 <=> (GlcN)1 (Ino-P)1. G00143 + H2O <=> G00144 + Acetate (R05917, EC 3.5.1.89). Catalysed by N-acetylglucosaminylphosphatidylinositol deacetylase: PIG-L (107041701).
(3) (GlcN)1 (Ino-P)1 <=> (GlcN)1 (Ino(acyl)-P)1. G00144 + Palmitoyl-CoA <=> G00145 + CoA (R05918, EC 2.3.-.-). Catalysed by glucosaminylphosphatidylinositol acyltransferase: 107036354.
(4) (GlcN)1 (Ino(acyl)-P)1 <=> (GlcN)1 (Ino(acyl)-P)1 (Man)1. Dolichyl phosphate D-mannose + G00145 <=> Dolichyl phosphate + G00146 (R05919, EC 2.4.1.-). Catalysed by GPI mannosyltransferase 1 subunit M: PIG-M (107044416); GPI mannosyltransferase 1 subunit X: PIG-X (107036564).
(5) (GlcN)1 (Ino(acyl)-P)1 (Man)1 <=> (GlcN)1 (Ino(acyl)-P)1 (Man)2. G00146 + Dolichyl phosphate D-mannose <=> G13128 + Dolichyl phosphate (R12350, EC 2.4.1.-). Catalysed by GPI mannosyltransferase 2: PIG-V (107045560).
(6) (GlcN)1 (Ino(acyl)-P)1 (Man)2 <=> (GlcN)1 (Ino(acyl)-P)1 (Man)2 (EtN)1 (P)1. G13128 + Phosphatidylethanolamine <=> G00148 + 1,2-Diacyl-sn-glycerol (R12351, EC 2.7.-.-). Catalysed by GPI ethanolamine phosphate transferase 1: 107043823.
(7) (GlcN)1 (Ino(acyl)-P)1 (Man)2 (EtN)1 (P)1 <=> (GlcN)1 (Ino(acyl)-P)1 (Man)3 (EtN)1 (P)1. Dolichyl phosphate D-mannose + G00148 <=> Dolichyl phosphate + G00149 (R05922, EC 2.4.1.-). Catalysed by GPI mannosyltransferase 3: PIG-B (107043350).
(8) (GlcN)1 (Ino(acyl)-P)1 (Man)3 (EtN)1 (P)1 <=> (GlcN)1 (Ino(acyl)-P)1 (Man)3 (EtN)2 (P)2. Phosphatidylethanolamine + G00149 <=> 1,2-Diacyl-sn-glycerol + G13044 (R08107, EC 2.7.-.-). Catalysed by GPI ethanolamine phosphate transferase 2/3 subunit F: PIG-F (107042710); GPI ethanolamine phosphate transferase 3 subunit O: PIG-O (107035532).
(9) (GlcN)1 (Ino(acyl)-P)1 (Man)3 (EtN)2 (P)2 <=> (GlcN)1 (Ino(acyl)-P)1 (Man)3 (EtN)3 (P)3. Phosphatidylethanolamine + G13044 <=> 1,2-Diacyl-sn-glycerol + G13152 (R12702, EC 2.7.-.-). Catalysed by GPI ethanolamine phosphate transferase 2/3 subunit F: PIG-F; ethanolamine phosphate transferase 2 subunit G: PIG-G (107037697).

[Photorespiration (module M00532, partly present)]
(1) D-Ribulose 1,5-bisphosphate <=> 2-Phosphoglycolate + 3-Phospho-D-glycerate. Reaction R03140. No gene is listed for this step.
(2) 2-Phosphoglycolate <=> Glycolate. 2-Phosphoglycolate + H2O <=> Glycolate + Orthophosphate (R01334, EC 3.1.3.18). Catalysed by phosphoglycolate phosphatase: 107046567, 107046568.
(3) Glycolate + Oxygen <=> Glyoxylate + Hydrogen peroxide (R00475, EC 1.1.3.15). Catalysed by (S)-2-hydroxy-acid oxidase: Hao (107038907).
(4) Hydrogen peroxide => Oxygen. 2 Hydrogen peroxide <=> Oxygen + 2 H2O (R00009, EC 1.11.1.6). Catalysed by catalase: Cat (107043382).
(5) From the product of step 3: Glyoxylate + L-Glutamate <=> 2-Oxoglutarate + Glycine. Glycine + 2-Oxoglutarate <=> Glyoxylate + L-Glutamate (R00372, EC 2.6.1.44). Catalysed by alanine-glyoxylate transaminase / (R)-3-amino-2-methylpropionate-pyruvate transaminase: 107036613; alanine-glyoxylate transaminase / serine-glyoxylate transaminase / serine-pyruvate transaminase: Agxt (107036631).
- Alternative to step 5: Glyoxylate <=> Glycine. L-Alanine + Glyoxylate <=> Pyruvate + Glycine (R00369, EC 2.6.1.44). Catalysed by alanine-glyoxylate transaminase / (R)-3-amino-2-methylpropionate-pyruvate transaminase: 107036613; alanine-glyoxylate transaminase / serine-glyoxylate transaminase / serine-pyruvate transaminase: Agxt.
(6) Glycine <=> L-Serine. Reaction R00945 (Shmt), as in step 1 of module M00141.
(7) L-Serine + Glyoxylate <=> Hydroxypyruvate + Glycine (R00588, EC 2.6.1.45). Catalysed by alanine-glyoxylate transaminase / serine-glyoxylate transaminase / serine-pyruvate transaminase: Agxt.
(8) Hydroxypyruvate <=> D-Glycerate. D-Glycerate + NAD+ <=> Hydroxypyruvate + NADH + H+ (R01388, EC 1.1.1.81). Catalysed by glyoxylate/hydroxypyruvate reductase: 107040952. Alternatively: D-Glycerate + NADP+ <=> Hydroxypyruvate + NADPH + H+ (R01392, EC 1.1.1.79, 1.1.1.81). Catalysed by glyoxylate/hydroxypyruvate reductase: 107040952.
(9) D-Glycerate <=> 3-Phospho-D-glycerate. Reaction R01514. No gene is listed for this step.
(10) From the product of step 7: Glycine <=> Ammonia. Reaction R01221 (107039883, 107035693, 107040305, ppl), as in step 4 of module M00621.

[Tetrahydrofolate biosynthesis, GTP => THF (module M00126, partly present)]
(1) GTP <=> Formamidopyrimidine nucleoside triphosphate. Reaction R00428 (Pu), as in step 1 of module M00842.
(2) Formamidopyrimidine nucleoside triphosphate <=> 2,5-Diaminopyrimidine nucleoside triphosphate. Reaction R05046 (Pu), as in step 2 of module M00842.
(3) 2,5-Diaminopyrimidine nucleoside triphosphate <=> 2,5-Diamino-6-(5'-triphosphoryl-3',4'-trihydroxy-2'-oxopentyl)-amino-4-oxopyrimidine. Reaction R05048 (Pu), as in step 3 of module M00842.
(4) 2,5-Diamino-6-(5'-triphosphoryl-3',4'-trihydroxy-2'-oxopentyl)-amino-4-oxopyrimidine <=> 7,8-Dihydroneopterin 3'-triphosphate. Reaction R04639 (Pu), as in step 4 of module M00842.
(5) 7,8-Dihydroneopterin 3'-triphosphate <=> Dihydroneopterin phosphate. Reaction R04638. No gene is listed for this step.
(6) Dihydroneopterin phosphate <=> 7,8-Dihydroneopterin. Reaction R04621. No gene is listed for this step.
- Alternative to steps 5-6: 7,8-Dihydroneopterin 3'-triphosphate <=> 7,8-Dihydroneopterin. 7,8-Dihydroneopterin 3'-triphosphate + 3 H2O <=> 7,8-Dihydroneopterin + 3 Orthophosphate (R04620, EC 3.1.3.1). Catalysed by alkaline phosphatase: 107037409, 107040369, 107044128, 107048079.
(7) 7,8-Dihydroneopterin <=> 6-(Hydroxymethyl)-7,8-dihydropterin. Reaction R03504. No gene is listed for this step.
(8) 6-(Hydroxymethyl)-7,8-dihydropterin <=> 6-Hydroxymethyl-7,8-dihydropterin diphosphate. Reaction R03503. No gene is listed for this step.
(9) From the product of step 7: 6-(Hydroxymethyl)-7,8-dihydropterin <=> Dihydropteroate. Reaction R03066. No gene is listed for this step.
(10) From the product of step 8: 6-Hydroxymethyl-7,8-dihydropterin diphosphate <=> Dihydropteroate. Reaction R03067. No gene is listed for this step.
(11) Dihydropteroate <=> Dihydrofolate. ATP + Dihydropteroate + L-Glutamate <=> ADP + Orthophosphate + Dihydrofolate (R02237, EC 6.3.2.17). Catalysed by folylpolyglutamate synthase: 107044289, 107044312.
(12) Dihydrofolate <=> Tetrahydrofolate. Tetrahydrofolate + NAD+ <=> Dihydrofolate + NADH + H+ (R00936, EC 1.5.1.3). Catalysed by dihydrofolate reductase: Dhfr (107039487). Alternatively: Tetrahydrofolate + NADP+ <=> Dihydrofolate + NADPH + H+ (R00939, EC 1.5.1.3). Catalysed by dihydrofolate reductase: Dhfr.

[Methionine salvage pathway (module M00034, partly present)]
(1) L-Methionine <=> S-Adenosyl-L-methionine. Reaction R00177 (Sam-S), as in step 1 of module M00035.
(2) S-Adenosyl-L-methionine <=> S-Adenosylmethioninamine. S-Adenosyl-L-methionine + H+ <=> S-Adenosylmethioninamine + CO2 (R00178, EC 4.1.1.50). Catalysed by S-adenosylmethionine decarboxylase: SamDC (107048190).
(3) S-Adenosylmethioninamine <=> 5'-Methylthioadenosine. S-Adenosylmethioninamine + Putrescine <=> 5'-Methylthioadenosine + Spermidine (R01920, EC 2.5.1.16). Catalysed by spermidine synthase: SpdS (107037082).
(4) 5'-Methylthioadenosine <=> 5-Methylthio-D-ribose. Reaction R01401. No gene is listed for this step.
(5) 5-Methylthio-D-ribose <=> S-Methyl-5-thio-D-ribose 1-phosphate. Reaction R04143. No gene is listed for this step.
- Alternative to steps 4-5: 5'-Methylthioadenosine <=> S-Methyl-5-thio-D-ribose 1-phosphate. 5'-Methylthioadenosine + Orthophosphate <=> Adenine + S-Methyl-5-thio-D-ribose 1-phosphate (R01402, EC 2.4.2.28). Catalysed by 5'-methylthioadenosine phosphorylase: 107037900.
(6) S-Methyl-5-thio-D-ribose 1-phosphate <=> S-Methyl-5-thio-D-ribulose 1-phosphate (R04420, EC 5.3.1.23). Catalysed by methylthioribose-1-phosphate isomerase: 107048810.
(7) S-Methyl-5-thio-D-ribulose 1-phosphate <=> 2,3-Diketo-5-methylthiopentyl-1-phosphate. S-Methyl-5-thio-D-ribulose 1-phosphate <=> 2,3-Diketo-5-methylthiopentyl-1-phosphate + H2O (R07392, EC 4.2.1.109). Catalysed by methylthioribulose-1-phosphate dehydratase: 107045687.
(8) 2,3-Diketo-5-methylthiopentyl-1-phosphate <=> 2-Hydroxy-3-keto-5-methylthiopentenyl-1-phosphate. Reaction R07393. No gene is listed for this step.
(9) 2-Hydroxy-3-keto-5-methylthiopentenyl-1-phosphate <=> 1,2-Dihydroxy-5-(methylthio)pent-1-en-3-one. Reaction R07394. No gene is listed for this step.
(10) 1,2-Dihydroxy-5-(methylthio)pent-1-en-3-one <=> 4-Methylthio-2-oxobutanoic acid. Reaction R07364. No gene is listed for this step.
(11) 4-Methylthio-2-oxobutanoic acid <=> L-Methionine. 4-Methylthio-2-oxobutanoic acid + L-Glutamate <=> L-Methionine + 2-Oxoglutarate (R07396, EC 2.6.1.5). Catalysed by tyrosine aminotransferase: Tat.

[Malonate semialdehyde pathway, propanoyl-CoA => acetyl-CoA (module M00013, partly present)]
(1) Propanoyl-CoA <=> Propenoyl-CoA. Electron-transferring flavoprotein + Propanoyl-CoA <=> Reduced electron-transferring flavoprotein + Propenoyl-CoA (R04432, EC 1.3.8.1). Catalysed by butyryl-CoA dehydrogenase: Arc42. Alternatively: Propanoyl-CoA + Oxygen <=> Propenoyl-CoA + Hydrogen peroxide (R12356, EC 1.3.3.6). Catalysed by acyl-CoA oxidase: 107040129, 107040920, 107040924, 107042574.
(2) Propenoyl-CoA <=> 3-Hydroxypropionyl-CoA. 3-Hydroxypropionyl-CoA <=> Propenoyl-CoA + H2O (R03045, EC 4.2.1.17). Catalysed by enoyl-CoA hydratase / long-chain 3-hydroxyacyl-CoA dehydrogenase: Mtpalpha.
(3) 3-Hydroxypropionyl-CoA <=> 3-Hydroxypropanoate. 3-Hydroxypropanoate + CoA <=> 3-Hydroxypropionyl-CoA + H2O (R03158, EC 3.1.2.4). Catalysed by 3-hydroxyisobutyryl-CoA hydrolase: 107038845, Hibch (107040240).
(4) 3-Hydroxypropanoate <=> 3-Oxopropanoate. 3-Hydroxypropanoate + NAD+ <=> 3-Oxopropanoate + NADH + H+ (R01608, EC 1.1.1.59). Catalysed by 3-hydroxyisobutyrate/3-hydroxypropionate dehydrogenase: 107036324.
(5) 3-Oxopropanoate <=> Acetyl-CoA. 3-Oxopropanoate + CoA + NAD+ <=> Acetyl-CoA + CO2 + NADH + H+ (R00705, EC 1.2.1.18, 1.2.1.27). Catalysed by malonate-semialdehyde dehydrogenase (acetylating) / methylmalonate-semialdehyde dehydrogenase: 107044242. Alternatively: 3-Oxopropanoate + CoA + NADP+ <=> Acetyl-CoA + CO2 + NADPH + H+ (R00706, EC 1.2.1.18). Catalysed by malonate-semialdehyde dehydrogenase (acetylating) / methylmalonate-semialdehyde dehydrogenase: 107044242.

[Heparan sulfate degradation (module M00078, partly present)]
(1) Heparan sulfate <=> (GlcA)2 (GlcN)1 (GlcNAc)1 (LIdoA)1 (S)4. Heparan sulfate + H2O <=> Heparan sulfate + G13034 (R07811, EC 3.2.1.166). Catalysed by heparanase: 107038411.
(2) (GlcA)2 (GlcN)1 (GlcNAc)1 (LIdoA)1 (S)4 <=> (GlcA)2 (GlcN)1 (GlcNAc)1 (LIdoA)1 (S)3. G13034 + H2O <=> G13035 + Sulfate (R07812, EC 3.1.6.13). Catalysed by iduronate 2-sulfatase: Ids (107036955).
(3) (GlcA)2 (GlcN)1 (GlcNAc)1 (LIdoA)1 (S)3 <=> (GlcA)2 (GlcN)1 (GlcNAc)1 (S)3. Reaction R07813. No gene is listed for this step.
(4) (GlcA)2 (GlcN)1 (GlcNAc)1 (S)3 <=> (GlcA)2 (GlcN)1 (GlcNAc)1 (S)2. G13036 + H2O <=> G13037 + Sulfate (R07814, EC 3.10.1.1). Catalysed by N-sulfoglucosamine sulfohydrolase: Sgsh (107038722).
(5) (GlcA)2 (GlcN)1 (GlcNAc)1 (S)2 <=> (GlcA)2 (GlcNAc)2 (S)2. Acetyl-CoA + G13037 <=> CoA + G13038 (R07815, EC 2.3.1.78). Catalysed by heparan-alpha-glucosaminide N-acetyltransferase: 107036949, 107047776.
(6) (GlcA)2 (GlcNAc)2 (S)2 <=> (GlcA)2 (GlcNAc)1 (S)2. G13038 + H2O <=> G13039 + N-Acetyl-D-glucosamine (R07816, EC 3.2.1.50). Catalysed by alpha-N-acetylglucosaminidase: Naglu (107035792).
(7) (GlcA)2 (GlcNAc)1 (S)2 <=> (GlcA)2 (GlcNAc)1 (S)1. Reaction R07817. No gene is listed for this step.
(8) (GlcA)2 (GlcNAc)1 (S)1 <=> (GlcA)1 (GlcNAc)1 (S)1. G13040 + H2O <=> G09660 + D-Glucuronate (R07818, EC 3.2.1.31). Catalysed by beta-glucuronidase: 107037424.
(9) (GlcA)1 (GlcNAc)1 (S)1 <=> (GlcA)1 (GlcNAc)1. G09660 + H2O <=> G02632 + Sulfate (R07819, EC 3.1.6.14). Catalysed by N-acetylglucosamine-6-sulfatase: 107041315.

[Ubiquinone biosynthesis, eukaryotes, 4-hydroxybenzoate + polyprenyl-PP => ubiquinone (module M00128, partly present)]
(1) 4-Hydroxybenzoate + all-trans-Polyprenyl diphosphate <=> 4-Hydroxy-3-polyprenylbenzoate. all-trans-Polyprenyl diphosphate + 4-Hydroxybenzoate <=> 4-Hydroxy-3-polyprenylbenzoate + Diphosphate (R05000, EC 2.5.1.39). Catalysed by 4-hydroxybenzoate polyprenyltransferase: Coq2 (107048414).
(2) 4-Hydroxy-3-polyprenylbenzoate <=> 3,4-Dihydroxy-5-polyprenylbenzoate. 4-Hydroxy-3-polyprenylbenzoate + 2 Reduced [2Fe-2S] ferredoxin + Oxygen + 2 H+ <=> 3,4-Dihydroxy-5-polyprenylbenzoate + 2 Oxidized [2Fe-2S] ferredoxin + H2O (R08770, EC 1.14.15.45). Catalysed by 4-hydroxy-3-polyprenylbenzoate 5-hydroxylase / 2-methoxy-6-polyprenylphenol 4-hydroxylase: 107041716, 107043164.
(3) 3,4-Dihydroxy-5-polyprenylbenzoate <=> 3-Methoxy-4-hydroxy-5-polyprenylbenzoate. 3,4-Dihydroxy-5-polyprenylbenzoate + S-Adenosyl-L-methionine <=> 3-Methoxy-4-hydroxy-5-polyprenylbenzoate + S-Adenosyl-L-homocysteine (R08771, EC 2.1.1.114). Catalysed by polyprenyldihydroxybenzoate methyltransferase / 3-demethylubiquinol 3-O-methyltransferase: Coq3 (107037176).
(4) 3-Methoxy-4-hydroxy-5-polyprenylbenzoate <=> 2-Polyprenyl-6-methoxyphenol. Reaction R08772. No gene is listed for this step.
(5) 2-Polyprenyl-6-methoxyphenol <=> 2-Methoxy-6-all-trans-polyprenyl-1,4-benzoquinol. 2-Polyprenyl-6-methoxyphenol + 2 Reduced [2Fe-2S] ferredoxin + Oxygen + 2 H+ <=> 2-Methoxy-6-all-trans-polyprenyl-1,4-benzoquinol + 2 Oxidized [2Fe-2S] ferredoxin + H2O (R13426, EC 1.14.15.46). Catalysed by 4-hydroxy-3-polyprenylbenzoate 5-hydroxylase / 2-methoxy-6-polyprenylphenol 4-hydroxylase: 107041716, 107043164.
(6) 2-Methoxy-6-all-trans-polyprenyl-1,4-benzoquinol <=> 5-Methoxy-2-methyl-3-(all-trans-polyprenyl)benzene-1,4-diol. S-Adenosyl-L-methionine + 2-Methoxy-6-all-trans-polyprenyl-1,4-benzoquinol <=> S-Adenosyl-L-homocysteine + 5-Methoxy-2-methyl-3-(all-trans-polyprenyl)benzene-1,4-diol (R09737, EC 2.1.1.201). Catalysed by 2-methoxy-6-polyprenyl-1,4-benzoquinol methylase: Coq5 (107043883).
(7) 5-Methoxy-2-methyl-3-(all-trans-polyprenyl)benzene-1,4-diol => 2-Polyprenyl-3-methyl-6-methoxy-1,4-benzoquinone. Reaction R13456. No gene is listed for this step.
(8) 2-Polyprenyl-3-methyl-6-methoxy-1,4-benzoquinone <=> 2-Polyprenyl-3-methyl-5-hydroxy-6-methoxy-1,4-benzoquinone. 2-Polyprenyl-3-methyl-6-methoxy-1,4-benzoquinone + NADH + Oxygen <=> 2-Polyprenyl-3-methyl-5-hydroxy-6-methoxy-1,4-benzoquinone + NAD+ + H2O (R13408, EC 1.14.13.253). Catalysed by 3-demethoxyubiquinone 3-hydroxylase (NADH): Coq7 (107045461).
(9) 2-Polyprenyl-3-methyl-5-hydroxy-6-methoxy-1,4-benzoquinone <=> Ubiquinone. 2-Polyprenyl-3-methyl-5-hydroxy-6-methoxy-1,4-benzoquinone + S-Adenosyl-L-methionine <=> Ubiquinone + S-Adenosyl-L-homocysteine (R08781, EC 2.1.1.64). Catalysed by polyprenyldihydroxybenzoate methyltransferase / 3-demethylubiquinol 3-O-methyltransferase: Coq3.

[De novo pyrimidine biosynthesis, glutamine (+ PRPP) => UMP (module M00051, partly present)]
(1) L-Glutamine <=> Carbamoyl phosphate. 2 ATP + L-Glutamine + HCO3- + H2O <=> 2 ADP + Orthophosphate + L-Glutamate + Carbamoyl phosphate (R00575, EC 6.3.5.5). Catalysed by carbamoyl-phosphate synthase / aspartate carbamoyltransferase / dihydroorotase: rudimentary (107043801).
(2) Carbamoyl phosphate <=> N-Carbamoyl-L-aspartate. Carbamoyl phosphate + L-Aspartate <=> Orthophosphate + N-Carbamoyl-L-aspartate (R01397, EC 2.1.3.2). Catalysed by carbamoyl-phosphate synthase / aspartate carbamoyltransferase / dihydroorotase: rudimentary.
(3) N-Carbamoyl-L-aspartate <=> (S)-Dihydroorotate. (S)-Dihydroorotate + H2O <=> N-Carbamoyl-L-aspartate (R01993, EC 3.5.2.3). Catalysed by carbamoyl-phosphate synthase / aspartate carbamoyltransferase / dihydroorotase: rudimentary.
(4) (S)-Dihydroorotate <=> Orotate. (S)-Dihydroorotate + Quinone <=> Orotate + Hydroquinone (R01868, EC 1.3.5.2). Catalysed by dihydroorotate dehydrogenase: Dhod (107035889).
(5) Orotate + 5-Phospho-alpha-D-ribose 1-diphosphate <=> Orotidine 5'-phosphate. Orotidine 5'-phosphate + Diphosphate <=> Orotate + 5-Phospho-alpha-D-ribose 1-diphosphate (R01870, EC 2.4.2.10). Catalysed by uridine monophosphate synthetase: r-l (107036792).
(6) Orotidine 5'-phosphate <=> UMP. Orotidine 5'-phosphate <=> UMP + CO2 (R00965, EC 4.1.1.23). Catalysed by uridine monophosphate synthetase: r-l.

[beta-Oxidation, peroxisome, tri/dihydroxycholestanoyl-CoA => choloyl/chenodeoxycholoyl-CoA (module M00862, partly present)]
(1) (25S)-3alpha,7alpha,12alpha-Trihydroxy-5beta-cholestan-26-oyl-CoA <=> (24E)-3alpha,7alpha,12alpha-Trihydroxy-5beta-cholest-24-enoyl-CoA. Reaction R08735. No gene is listed for this step.
(2) (24E)-3alpha,7alpha,12alpha-Trihydroxy-5beta-cholest-24-enoyl-CoA <=> (24R,25R)-3alpha,7alpha,12alpha,24-Tetrahydroxy-5beta-cholestanoyl-CoA. (24R,25R)-3alpha,7alpha,12alpha,24-Tetrahydroxy-5beta-cholestanoyl-CoA <=> (24E)-3alpha,7alpha,12alpha-Trihydroxy-5beta-cholest-24-enoyl-CoA + H2O (R04813, EC 4.2.1.107). Catalysed by (3R)-3-hydroxyacyl-CoA dehydrogenase / 3a,7a,12a-trihydroxy-5b-cholest-24-enoyl-CoA hydratase / enoyl-CoA hydratase 2: Mfe2.
(3) (24R,25R)-3alpha,7alpha,12alpha,24-Tetrahydroxy-5beta-cholestanoyl-CoA <=> 3alpha,7alpha,12alpha-Trihydroxy-5beta-24-oxocholestanoyl-CoA. (24R,25R)-3alpha,7alpha,12alpha,24-Tetrahydroxy-5beta-cholestanoyl-CoA + NAD+ <=> 3alpha,7alpha,12alpha-Trihydroxy-5beta-24-oxocholestanoyl-CoA + NADH + H+ (R04812, EC 1.1.1.-). Catalysed by (3R)-3-hydroxyacyl-CoA dehydrogenase / 3a,7a,12a-trihydroxy-5b-cholest-24-enoyl-CoA hydratase / enoyl-CoA hydratase 2: Mfe2.
(4) 3alpha,7alpha,12alpha-Trihydroxy-5beta-24-oxocholestanoyl-CoA <=> Choloyl-CoA. Propanoyl-CoA + Choloyl-CoA <=> CoA + 3alpha,7alpha,12alpha-Trihydroxy-5beta-24-oxocholestanoyl-CoA (R03719, EC 2.3.1.176). Catalysed by sterol carrier protein 2: ScpX.
(5) New starting compound: (25S)-3alpha,7alpha-Dihydroxy-5beta-cholestanoyl-CoA <=> (24E)-3alpha,7alpha-Dihydroxy-5beta-cholest-24-enoyl-CoA. Reaction R08740. No gene is listed for this step.
(6) (24E)-3alpha,7alpha-Dihydroxy-5beta-cholest-24-enoyl-CoA <=> (24R,25R)-3alpha,7alpha,24-Trihydroxy-5beta-cholestanoyl-CoA. (24E)-3alpha,7alpha-Dihydroxy-5beta-cholest-24-enoyl-CoA + H2O <=> (24R,25R)-3alpha,7alpha,24-Trihydroxy-5beta-cholestanoyl-CoA (R04809, EC 4.2.1.107). Catalysed by (3R)-3-hydroxyacyl-CoA dehydrogenase / 3a,7a,12a-trihydroxy-5b-cholest-24-enoyl-CoA hydratase / enoyl-CoA hydratase 2: Mfe2.
(7) (24R,25R)-3alpha,7alpha,24-Trihydroxy-5beta-cholestanoyl-CoA <=> 3alpha,7alpha-Dihydroxy-5beta-24-oxocholestanoyl-CoA. (24R,25R)-3alpha,7alpha,24-Trihydroxy-5beta-cholestanoyl-CoA + NAD+ <=> 3alpha,7alpha-Dihydroxy-5beta-24-oxocholestanoyl-CoA + NADH + H+ (R04810, EC 1.1.1.-). Catalysed by (3R)-3-hydroxyacyl-CoA dehydrogenase / 3a,7a,12a-trihydroxy-5b-cholest-24-enoyl-CoA hydratase / enoyl-CoA hydratase 2: Mfe2.
(8) 3alpha,7alpha-Dihydroxy-5beta-24-oxocholestanoyl-CoA <=> Chenodeoxycholoyl-CoA. Propanoyl-CoA + Chenodeoxycholoyl-CoA <=> CoA + 3alpha,7alpha-Dihydroxy-5beta-24-oxocholestanoyl-CoA (R04811, EC 2.3.1.176). Catalysed by sterol carrier protein 2: ScpX.

[Heme biosynthesis, bacteria, glutamyl-tRNA => coproporphyrin III => heme (module M00926, partly present)]
(1) L-Glutamyl-tRNA(Glu) <=> (S)-4-Amino-5-oxopentanoate. Reaction R04109. No gene is listed for this step.
(2) (S)-4-Amino-5-oxopentanoate <=> 5-Aminolevulinate. Reaction R02272. No gene is listed for this step.
(3) 5-Aminolevulinate <=> Porphobilinogen. Reaction R00036 (Pbgs), as in step 2 of module M00868.
(4) Porphobilinogen <=> Hydroxymethylbilane. Reaction R00084 (l(3)02640), as in step 3 of module M00868.
(5) Hydroxymethylbilane <=> Uroporphyrinogen III. Reaction R03165 (Uros1), as in step 4 of module M00868.
(6) Uroporphyrinogen III <=> Coproporphyrinogen III. Reaction R03197 (Urod), as in step 5 of module M00868.
(7) Coproporphyrinogen III <=> Coproporphyrin III. Coproporphyrinogen III + 3 Oxygen <=> Coproporphyrin III + 3 Hydrogen peroxide (R04178, EC 1.3.3.15). Catalysed by protoporphyrinogen/coproporphyrinogen III oxidase: Ppox.
(8) Coproporphyrin III <=> Fe-coproporphyrin III. Fe-coproporphyrin III + 2 H+ <=> Coproporphyrin III + Fe2+ (R11329, EC 4.99.1.9). Catalysed by protoporphyrin/coproporphyrin ferrochelatase: FeCH.
(9) Fe-coproporphyrin III <=> Heme. Reaction R11522. No gene is listed for this step.

[N-glycan biosynthesis, complex type (module M00075, partly present)]
(1) (GlcNAc)3 (Man)5 (Asn)1 <=> (GlcNAc)3 (Man)3 (Asn)1. G00013 + 2 H2O <=> G00014 + 2 alpha-D-Mannose (R05984, EC 3.2.1.114). Catalysed by alpha-mannosidase II: alpha-Man-IIa (107035984).
(2) (GlcNAc)3 (Man)3 (Asn)1 <=> (GlcNAc)4 (Man)3 (Asn)1. UDP-N-acetyl-D-glucosamine + G00014 <=> UDP + G00015 (R05985, EC 2.4.1.143). Catalysed by alpha-1,6-mannosyl-glycoprotein beta-1,2-N-acetylglucosaminyltransferase: Mgat2 (107040632).
(3) (GlcNAc)4 (Man)3 (Asn)1 <=> (GlcNAc)5 (Man)3 (Asn)1. UDP-N-acetyl-D-glucosamine + G00015 <=> UDP + G00019 (R05986, EC 2.4.1.144). Catalysed by beta-1,4-mannosyl-glycoprotein beta-1,4-N-acetylglucosaminyltransferase: Mgat3 (107046126).
(4) From the product of step 2: (GlcNAc)4 (Man)3 (Asn)1 <=> (GlcNAc)5 (Man)3 (Asn)1. UDP-N-acetyl-D-glucosamine + G00015 <=> UDP + G00020 (R05987, EC 2.4.1.145). Catalysed by alpha-1,3-mannosylglycoprotein beta-1,4-N-acetylglucosaminyltransferase A/B: Mgat4a (107043978).
(5) (GlcNAc)5 (Man)3 (Asn)1 <=> (GlcNAc)6 (Man)3 (Asn)1. Reaction R05991. No gene is listed for this step.
(6) (GlcNAc)6 (Man)3 (Asn)1 <=> (GlcNAc)7 (Man)3 (Asn)1. Reaction R05992. No gene is listed for this step.
(7) From the product of step 2: (GlcNAc)4 (Man)3 (Asn)1 <=> Core fucose. GDP-L-fucose + G00015 <=> GDP + Core fucose (R05988, EC 2.4.1.68). Catalysed by glycoprotein 6-alpha-L-fucosyltransferase: FucT6 (107042573).
(8) Core fucose <=> (Gal)2 (GlcNAc)4 (LFuc)1 (Man)3 (Asn)1. Reaction R05989. No gene is listed for this step.
(9) (Gal)2 (GlcNAc)4 (LFuc)1 (Man)3 (Asn)1 <=> DS 3. Reaction R05990. No gene is listed for this step.

[Catecholamine biosynthesis, tyrosine => dopamine => noradrenaline => adrenaline (module M00042, partly present)]
(1) L-Tyrosine <=> 3,4-Dihydroxy-L-phenylalanine. L-Tyrosine + Oxygen <=> 3,4-Dihydroxy-L-phenylalanine + H2O (R00731, EC 1.14.18.1). Catalysed by tyrosinase: PPO (107045730). Alternatively: Tetrahydrobiopterin + L-Tyrosine + Oxygen <=> 3,4-Dihydroxy-L-phenylalanine + Dihydrobiopterin + H2O (R01815, EC 1.14.16.2). Catalysed by tyrosine 3-monooxygenase: ple (107047468).
(2) 3,4-Dihydroxy-L-phenylalanine <=> Dopamine. 3,4-Dihydroxy-L-phenylalanine <=> Dopamine + CO2 (R02080, EC 4.1.1.28). Catalysed by aromatic-L-amino-acid/L-tryptophan decarboxylase: Ddc (107038036).
(3) Dopamine <=> L-Noradrenaline. Dopamine + 2 Ascorbate + Oxygen <=> L-Noradrenaline + 2 Monodehydroascorbate + H2O (R02535, EC 1.14.17.1). Catalysed by dopamine beta-monooxygenase: Tbh (107036592).
(4) L-Noradrenaline <=> L-Adrenaline. Reaction R02533. No gene is listed for this step.

[Keratan sulfate degradation (module M00079, partly present)]
(1) Keratan sulfate <=> (Gal)2 (GlcNAc)2 (S)3. Reaction R07805. No gene is listed for this step.
(2) (Gal)2 (GlcNAc)2 (S)3 <=> (Gal)2 (GlcNAc)2 (S)2. Reaction R07806. No gene is listed for this step.
(3) (Gal)2 (GlcNAc)2 (S)2 <=> (Gal)1 (GlcNAc)2 (S)2. G01977 + H2O <=> G13073 + D-Galactose (R07807, EC 3.2.1.23). Catalysed by beta-galactosidase: 107035557.
(4) (Gal)1 (GlcNAc)2 (S)2 <=> (Gal)1 (GlcNAc)2 (S)1. G13073 + H2O <=> G13074 + Sulfate (R07808, EC 3.1.6.14). Catalysed by N-acetylglucosamine-6-sulfatase: 107041315.
(5) (Gal)1 (GlcNAc)2 (S)1 <=> (Gal)1 (GlcNAc)1 (S)1. G13074 + H2O <=> G01391 + N-Acetyl-D-glucosamine (R07809, EC 3.2.1.52). Catalysed by hexosaminidase: 107035691, 107039484, Hexo1 (107042128).
- Alternative to steps 4-5: (Gal)1 (GlcNAc)2 (S)2 <=> (Gal)1 (GlcNAc)1 (S)1. G13073 + H2O <=> G01391 + N-Acetyl-D-glucosamine 6-sulfate (R07810, EC 3.2.1.52). Catalysed by hexosaminidase: 107035691, 107039484, Hexo1.

[Lipoic acid biosynthesis, plants and bacteria, octanoyl-ACP => dihydrolipoyl-E2/H (module M00881, partly present)]
(1) Octanoyl-[acp] <=> [Lipoyl-carrier protein E2]-N6-octanoyl-L-lysine. Octanoyl-[acp] + Lipoyl-carrier protein E2 <=> [Lipoyl-carrier protein E2]-N6-octanoyl-L-lysine + Acyl-carrier protein (R12427, EC 2.3.1.181). Catalysed by lipoyltransferase 1: Lipt1.
(2) [Lipoyl-carrier protein E2]-N6-octanoyl-L-lysine <=> Enzyme N6-(dihydrolipoyl)lysine. [Lipoyl-carrier protein E2]-N6-octanoyl-L-lysine + [Fe-S] cluster scaffold protein carrying a [4Fe-4S]2+ cluster + 2 S-Adenosyl-L-methionine + 2 Reduced [2Fe-2S] ferredoxin + 8 H+ <=> Enzyme N6-(dihydrolipoyl)lysine + [Fe-S] cluster scaffold protein + 2 Hydrogen sulfide + 4 Fe2+ + 2 L-Methionine + 2 5'-Deoxyadenosine + 2 Oxidized [2Fe-2S] ferredoxin (R12423, EC 2.8.1.8). Catalysed by lipoyl synthase: Las.
(3) From the substrate of step 1: Octanoyl-[acp] <=> [Glycine cleavage system H]-N6-octanoyl-L-lysine. Reaction R12428 (Lipt2), as in step 1 of module M00883.
(4) [Glycine cleavage system H]-N6-octanoyl-L-lysine <=> Dihydrolipoylprotein. Reaction R12424 (Las), as in step 2 of module M00883.

[Inositol phosphate metabolism, Ins(1,3,4,5)P4 => Ins(1,3,4)P3 => myo-inositol (module M00131, partly present)]
(1) 1D-myo-Inositol 1,3,4,5-tetrakisphosphate <=> 1D-myo-Inositol 1,3,4-trisphosphate. 1D-myo-Inositol 1,3,4,5-tetrakisphosphate + H2O <=> 1D-myo-Inositol 1,3,4-trisphosphate + Orthophosphate (R03430, EC 3.1.3.56). Catalysed by inositol polyphosphate 5-phosphatase INPP5A: 5PtaseI (107037200); inositol polyphosphate 5-phosphatase INPP5J/K: 107037007.
(2) 1D-myo-Inositol 1,3,4-trisphosphate <=> D-myo-Inositol 3,4-bisphosphate. 1D-myo-Inositol 1,3,4-trisphosphate + H2O <=> D-myo-Inositol 3,4-bisphosphate + Orthophosphate (R03427, EC 3.1.3.57). Catalysed by inositol polyphosphate 1-phosphatase: Ipp (107035449).
(3) D-myo-Inositol 3,4-bisphosphate <=> 1D-myo-Inositol 3-phosphate. Reaction R04372. No gene is listed for this step.
(4) 1D-myo-Inositol 3-phosphate <=> myo-Inositol. 1D-myo-Inositol 3-phosphate + H2O <=> myo-Inositol + Orthophosphate (R01187, EC 3.1.3.25). Catalysed by myo-inositol-1(or 4)-monophosphatase: 107038696, 107047266, 107048297, 107048298, 107048299.

[Dermatan sulfate degradation (module M00076, partly present)]
(1) Dermatan sulfate <=> (GalNAc)2 (GlcA)1 (LIdoA)1 (S)3. Reaction R07820. No gene is listed for this step.
(2) (GalNAc)2 (GlcA)1 (LIdoA)1 (S)3 <=> (GalNAc)2 (GlcA)1 (LIdoA)1 (S)2. G13041 + H2O <=> G13042 + Sulfate (R07821, EC 3.1.6.13). Catalysed by iduronate 2-sulfatase: Ids.
(3) (GalNAc)2 (GlcA)1 (LIdoA)1 (S)2 <=> (GalNAc)2 (GlcA)1 (S)2. Reaction R07822. No gene is listed for this step.
(4) (GalNAc)2 (GlcA)1 (S)2 <=> (GalNAc)2 (GlcA)1 (S)1. G12336 + H2O <=> G13043 + Sulfate (R07823, EC 3.1.6.12). Catalysed by arylsulfatase B: 107038985, 107038987, 107039149, 107041831, 107045965, 107046882.
(5) (GalNAc)2 (GlcA)1 (S)1 <=> DWA-2. G13043 + H2O <=> DWA-2 + N-Acetylgalactosamine (R07824, EC 3.2.1.35). Catalysed by hyaluronoglucosaminidase: 107039604.

[Glycogen biosynthesis, glucose-1P => glycogen/starch (module M00854, partly present)]
(1) D-Glucose 1-phosphate <=> UDP-glucose. Reaction R00289 (UGP), as in step 3 of module M00549.
(2) UDP-glucose <=> Amylose. UDP-glucose + Amylose <=> UDP + Amylose (R00292, EC 2.4.1.11). Catalysed by glycogen synthase: GlyS (107041361).
